Alternate Carbon Metabolism in an organism or community that the file does not name
Subsystem of SRR9206143.asm1 (Gibbons-Lab/2021_microbiome_course_data), a genome-scale metabolic model of an organism or community that the file does not name. It holds 140 reactions and 128 genes.
The model file names no subsystems; reactions are grouped by the subsystem or pathway that their identifiers have in BiGG, VMH, KEGG or MetaCyc, so a group may be only a fragment of its pathway.

- (S)-Propane-1,2-diol [extracellular space] ⇌ (S)-Propane-1,2-diol [cytosol]. S-Propane-1,2-diol facilitated transport, encoded by k141_22_45.
- H+ + L-Lactaldehyde + Nicotinamide adenine dinucleotide - reduced ⇌ (S)-Propane-1,2-diol + Nicotinamide adenine dinucleotide in the cytosol. Lacaldehyde reductase (S-propane-1,2-diol forming) (EC 1.1.1.77), encoded by k141_18_124 or k141_76_35.
- 3-Hydroxypropanal + H+ + Nicotinamide adenine dinucleotide phosphate - reduced ⇌ 1,3-Propanediol + Nicotinamide adenine dinucleotide phosphate in the cytosol. 1,3-propanediol dehydrogenase, encoded by k141_140_79.
- 2-Dehydro-D-gluconate + H+ + Nicotinamide adenine dinucleotide - reduced → D-Gluconate + Nicotinamide adenine dinucleotide in the cytosol. 2-dehydro-D-gluconate reductase (NADH), encoded by k141_76_70.
- D-Gluconate + Nicotinamide adenine dinucleotide ⇌ 5-Dehydro-D-gluconate + H+ + Nicotinamide adenine dinucleotide - reduced in the cytosol. 5-keto-D-gluconate 5-reductase, encoded by k141_127_123.
- 5-Dehydro-D-gluconate + H+ + Nicotinamide adenine dinucleotide phosphate - reduced → D-Gluconate + Nicotinamide adenine dinucleotide phosphate in the cytosol. 5-dehydro-D-gluconate reductase (EC 1.1.1.69), encoded by k141_127_123.
- 5-Dehydro-D-gluconate + H+ + Nicotinamide adenine dinucleotide - reduced ⇌ L-Idonate + Nicotinamide adenine dinucleotide in the cytosol. L-idonate 5-dehydrogenase (EC 1.1.1.264, 1.1.1.366), no gene assigned.
- 2-Dehydro-D-gluconate + H+ + Nicotinamide adenine dinucleotide phosphate - reduced → D-Gluconate + Nicotinamide adenine dinucleotide phosphate in the cytosol. 2-dehydro-D-gluconate reductase (NADPH) (EC 1.1.1.215), encoded by k141_76_70.
- N-acetylmuramate 6-phosphate + H2O → N-Acetyl-D-glucosamine 6-phosphate + D-Lactate in the cytosol. N-acetylmuramate 6-phosphate hydrolase (EC 4.2.1.126), encoded by k141_58_73.
- N-Acetyl-D-glucosamine 6-phosphate + H2O → Acetate + D-Glucosamine 6-phosphate in the cytosol. N-acetylglucosamine-6-phosphate deacetylase (EC 3.5.1.25), encoded by k141_15_20 or k141_58_121.
- D-Glucosamine 6-phosphate + H2O → D-Fructose 6-phosphate + Ammonium in the cytosol. Glucosamine-6-phosphate deaminase (EC 3.5.99.6), encoded by k141_48_61.
- D-Fructose 6-phosphate + H2O → D-Fructose + Phosphate in the cytosol. D-fructose 6-phosphate phosphatase, encoded by k141_141_57 or k141_22_62.
- ATP + D-Fructose → ADP + D-Fructose 6-phosphate + H+ in the cytosol. Hexokinase (D-fructose:ATP) (EC 2.7.1.1, 2.7.1.4), encoded by k141_119_246 or k141_136_7 or k141_141_24 or k141_53_64 or k141_7_27.
- D-Mannose 6-phosphate ⇌ D-Fructose 6-phosphate in the cytosol. Mannose-6-phosphate isomerase (EC 5.3.1.8), encoded by k141_110_33 or k141_140_32 or k141_14_102.
- D-Glucose ⇌ D-Fructose in the cytosol. Xylose isomerase (EC 5.3.1.5), encoded by k141_52_96.
- N-Acetyl-D-mannosamine 6-phosphate ⇌ N-Acetyl-D-glucosamine 6-phosphate in the cytosol. N-acetylmannosamine 6-phosphate epimerase (EC 5.1.3.9), no gene assigned.
- N-Acetylneuraminate → N-Acetyl-D-mannosamine + Pyruvate in the cytosol. N-Acetylneuraminate lyase (EC 4.1.3.3), encoded by k141_124_68.
- N-Acetyl-D-mannosamine + ATP → N-Acetyl-D-mannosamine 6-phosphate + ADP + H+ in the cytosol. N-acetyl-D-mannosamine kinase (EC 2.7.1.60), encoded by k141_141_24 or k141_7_27 or k141_92_36.
- 2-Dehydro-3-deoxy-D-galactonate 6-phosphate ⇌ Glyceraldehyde 3-phosphate + Pyruvate in the cytosol. 2-dehydro-3-deoxy-6-phosphogalactonate aldolase (EC 4.1.2.21, 4.1.2.55), no gene assigned.
- D-Tagatose 1,6-biphosphate ⇌ Dihydroxyacetone phosphate + Glyceraldehyde 3-phosphate in the cytosol. Tagatose-bisphosphate aldolase (EC 4.1.2.40), encoded by k141_119_190.
- Dihydroxyacetone phosphate + H2O → Dihydroxyacetone + Phosphate in the cytosol. Alkaline phosphatase (EC 3.1.3.1, 3.1.3.2), encoded by k141_103_29 or k141_58_12.
- Dihydroxyacetone + Phosphoenolpyruvate → Dihydroxyacetone phosphate + Pyruvate in the cytosol. Dihydroxyacetone phosphotransferase (EC 2.7.1.121), encoded by k141_137_17.
- L-Fuculose 1-phosphate ⇌ Dihydroxyacetone phosphate + L-Lactaldehyde in the cytosol. L-fuculose 1-phosphate aldolase (EC 4.1.2.17), encoded by k141_110_17.
- Glycerol 3-phosphate + Nicotinamide adenine dinucleotide phosphate ⇌ Dihydroxyacetone phosphate + H+ + Nicotinamide adenine dinucleotide phosphate - reduced in the cytosol. Glycerol-3-phosphate dehydrogenase (NADP) (EC 1.1.1.94), encoded by k141_63_50.
- L-Rhamnulose 1-phosphate ⇌ Dihydroxyacetone phosphate + L-Lactaldehyde in the cytosol. Rhamnulose-1-phosphate aldolase (EC 4.1.2.19), encoded by k141_18_125 or k141_18_128.
- H2O + L-Lactaldehyde + Nicotinamide adenine dinucleotide → 2 H+ + L-Lactate + Nicotinamide adenine dinucleotide - reduced in the cytosol. Lactaldehyde dehydrogenase (EC 1.2.1.22), encoded by k141_51_13.
- Methylisocitrate ⇌ Pyruvate + Succinate in the cytosol. Methylisocitrate lyase (EC 4.1.3.30), no gene assigned.
- 3-Methylbutanoic acid + Succinyl-CoA ⇌ Isovaleryl-CoA + Succinate in the cytosol. 3-oxoacid CoA-transferase (Succinyl-CoA: 3-methylbutanoate), encoded by k141_127_78.
- Flavin adenine dinucleotide oxidized + Isovaleryl-CoA ⇌ 3-Methylbut-2-enoyl-CoA + Flavin adenine dinucleotide reduced in the cytosol. 3-Methylbutanoyl-CoA:(acceptor) 2,3-oxidoreductase (EC 1.3.8.4, 1.3.8.7, 1.3.99.10), no gene assigned.
- Propanoyl-CoA + Succinate → Propionate (n-C3:0) + Succinyl-CoA in the cytosol. Propanoyl-CoA: succinate CoA-transferase (EC 2.8.3.1), encoded by k141_127_78.
- ATP + Coenzyme A + Propionate (n-C3:0) → ADP + Phosphate + Propanoyl-CoA in the cytosol. Acetate-CoA ligase (ADP-forming) (EC 6.2.1.13), encoded by k141_18_143.
- H2O + Oxaloacetate + Propanoyl-CoA → 2-Methylcitrate + Coenzyme A + H+ in the cytosol. 2-methylcitrate synthase (EC 2.3.3.5), encoded by k141_61_4.
- 2-Methylcitrate → Cis-2-Methylaconitate + H2O in the cytosol. 2-methylcitrate dehydratase (EC 4.2.1.79), no gene assigned.
- Cis-2-Methylaconitate + H2O ⇌ Methylisocitrate in the cytosol. 2-methylisocitrate dehydratase (EC 4.2.1.99), encoded by k141_61_6.
- Phosphate + Propanoyl-CoA → Coenzyme A + Propanoyl phosphate in the cytosol. Phosphate acetyltransferase (EC 2.3.1.222, 2.3.1.8), encoded by k141_58_28 or k141_67_91.
- ADP + Propanoyl phosphate ⇌ ATP + Propionate (n-C3:0) in the cytosol. Propionate kinase (EC 2.7.2.15), encoded by k141_58_27.
- Succinyl-CoA → (S)-Methylmalonyl-CoA in the cytosol. Methylmalonyl-CoA mutase, encoded by k141_61_31.
- H+ + (S)-Methylmalonyl-CoA → CO2 + Propanoyl-CoA in the cytosol. Methylmalonyl-CoA decarboxylase (EC 4.1.1.41, 4.1.1.9), encoded by k141_119_185.
- (R)-Methylmalonyl-CoA ⇌ (S)-Methylmalonyl-CoA in the cytosol. Methylmalonyl-CoA epimerase (EC 5.1.99.1), encoded by k141_119_184.
- Succinyl-CoA → (R)-Methylmalonyl-CoA in the cytosol. Methylmalonyl-CoA mutase (EC 5.4.99.2), encoded by k141_61_31 or (k141_61_31 and k141_61_32).
- D-Glyceraldehyde + H+ + Nicotinamide adenine dinucleotide - reduced ⇌ Glycerol + Nicotinamide adenine dinucleotide in the cytosol. Alcohol dehydrogenase (glycerol) (EC 1.1.1.21, 1.1.1.72), encoded by k141_100_3 or k141_18_124 or k141_58_102 or k141_76_13 or k141_76_35 or k141_97_28.
- ATP + Glycerol → ADP + Glycerol 3-phosphate + H+ in the cytosol. Glycerol kinase (EC 2.7.1.30), encoded by k141_140_153.
- Glycerol 3-phosphate + H2O → Glycerol + Phosphate in the cytosol. Glycerol-3-phosphatase (EC 3.1.3.2, 3.1.3.21), encoded by k141_22_62.
- Butanol + Nicotinamide adenine dinucleotide ⇌ Butanal + H+ + Nicotinamide adenine dinucleotide - reduced in the cytosol. Alcohol dehydrogenase (butanol) (EC 1.1.1.-), encoded by k141_18_124.
- Butanal + H2O + Nicotinamide adenine dinucleotide → Butyrate (n-C4:0) + 2 H+ + Nicotinamide adenine dinucleotide - reduced in the cytosol. Aldehyde dehydrogenase (butanal, NAD), encoded by k141_51_13.
- H2O + Nicotinamide adenine dinucleotide phosphate + Propanal → 2 H+ + Nicotinamide adenine dinucleotide phosphate - reduced + Propionate (n-C3:0) in the cytosol. Aldehyde dehydrogenase (propanal, NADP), encoded by k141_140_79.
- D-Altronate → 2-Dehydro-3-deoxy-D-gluconate + H2O in the cytosol. Altronate hydrolase (EC 4.2.1.7), encoded by k141_140_130 or k141_76_11.
- 2-Dehydro-3-deoxy-D-gluconate + ATP → 2-Dehydro-3-deoxy-D-gluconate 6-phosphate + ADP + H+ in the cytosol. 2-dehydro-3-deoxygluconokinase (EC 2.7.1.178, 2.7.1.45), encoded by k141_140_128.
- D Arabinose ⇌ D-Ribulose in the cytosol. L-fucose isomerase (EC 5.3.1.3), encoded by k141_140_151.
- L-Arabinose ⇌ L-Ribulose in the cytosol. L-arabinose isomerase (EC 5.3.1.4, 5.3.1.5), encoded by k141_110_16.
- ATP + L-Ribulose → ADP + H+ + L-Ribulose 5-phosphate in the cytosol. L-ribulokinase (L-ribulose) (EC 2.7.1.16), encoded by k141_110_15 or k141_52_97.
- L-Ribulose 5-phosphate ⇌ D-Xylulose 5-phosphate in the cytosol. L-ribulose-phosphate 4-epimerase (EC 5.1.3.4), encoded by k141_110_17 or k141_31_99.
- Cyclic diguanosine monophosphate + H2O → 5-Phosphoguanylyl(3->5)guanosine + H+ in the cytosol. 3,5-cyclic-nucleotide phosphodiesterase, encoded by k141_117_10 or k141_119_136 or k141_70_57 or k141_73_17 or k141_92_26.
- 2,4-Dihydroxyhept-2-enedioate → Pyruvate + Succinic semialdehyde in the cytosol. 2,4-dihydroxyhept-2-ene-1,7-dioic acid aldolase (EC 4.1.2.52), encoded by k141_51_11.
- 2,5-diketo-D-gluconate + H+ + Nicotinamide adenine dinucleotide phosphate - reduced → 2-Dehydro-L-gulonate + Nicotinamide adenine dinucleotide phosphate in the cytosol. 2,5-diketo-D-gluconate reductase, encoded by k141_139_35 or k141_73_66.
- 2-Dehydro-L-gulonate + H+ + Nicotinamide adenine dinucleotide - reduced → D-Gluconate + Nicotinamide adenine dinucleotide in the cytosol. 2-Dehydro-L-gulonate reductase to gluconate (NADH), encoded by k141_76_70.
- 2-Dehydro-L-gulonate + H+ + Nicotinamide adenine dinucleotide phosphate - reduced → D-Gluconate + Nicotinamide adenine dinucleotide phosphate in the cytosol. 2-Dehydro-L-gulonate reductase to gluconate (NADPH), encoded by k141_76_70.
- 2-Dehydro-L-gulonate + H+ + Nicotinamide adenine dinucleotide - reduced → L-Idonate + Nicotinamide adenine dinucleotide in the cytosol. 2-dehydro-L-gulonate reductase (NADH), encoded by k141_76_70.
- 2-Dehydro-L-gulonate + H+ + Nicotinamide adenine dinucleotide phosphate - reduced → L-Idonate + Nicotinamide adenine dinucleotide phosphate in the cytosol. 2-dehydro-L-gulonate reductase (NADPH), encoded by k141_76_70.
- 2,5-diketo-D-gluconate + H+ + Nicotinamide adenine dinucleotide - reduced → 5-Dehydro-D-gluconate + Nicotinamide adenine dinucleotide in the cytosol. 2,5-diketo-D-gluconate reductase (NADH), encoded by k141_76_70.
- 2,5-diketo-D-gluconate + H+ + Nicotinamide adenine dinucleotide phosphate - reduced → 5-Dehydro-D-gluconate + Nicotinamide adenine dinucleotide phosphate in the cytosol. 2,5-diketo-D-gluconate reductase (NADPH) (EC 1.1.1.215), encoded by k141_76_70.
- ATP + Deoxyribose → 2-Deoxy-D-ribose 5-phosphate + ADP + H+ in the cytosol. Deoxyribokinase (EC 2.7.1.15), encoded by k141_53_64.
- 2-Deoxy-D-ribose 5-phosphate → Acetaldehyde + Glyceraldehyde 3-phosphate in the cytosol. Deoxyribose-phosphate aldolase (EC 4.1.2.4), encoded by k141_77_59.
- Acetaldehyde + H2O + Nicotinamide adenine dinucleotide → Acetate + 2 H+ + Nicotinamide adenine dinucleotide - reduced in the cytosol. Aldehyde dehydrogenase (acetaldehyde, NAD) (EC 1.2.1.3, 1.2.1.5), encoded by k141_51_13.
- Acetaldehyde + H2O + Nicotinamide adenine dinucleotide phosphate → Acetate + 2 H+ + Nicotinamide adenine dinucleotide phosphate - reduced in the cytosol. Aldehyde dehydrogenase (acetaldehyde, NADP) (EC 1.2.1.-, 1.2.1.4, 1.2.1.5), encoded by k141_110_76 or k141_140_79 or k141_51_13 or k141_73_86.
- D-tartrate → H2O + Oxaloacetate in the cytosol. D(-)-tartrate dehydratase (EC 4.2.1.81), encoded by k141_37_6.
- D-Fructose 1-phosphate + H2O → D-Fructose + Phosphate in the cytosol. D-fructose 1-phosphate phosphatase, encoded by k141_141_57 or k141_22_62.
- L-Fucose ⇌ L-fuculose in the cytosol. L-fucose isomerase (EC 5.3.1.3), encoded by k141_140_151.
- ATP + L-fuculose → ADP + L-Fuculose 1-phosphate + H+ in the cytosol. L-fuculokinase (EC 2.7.1.51), no gene assigned.
- H2O + Sucrose 6-phosphate → D-Fructose + D-Glucose 6-phosphate in the cytosol. Beta-fructofuranosidase (EC 3.2.1.26), encoded by k141_119_248.
- D-Glucose 1-phosphate ⇌ D-Glucose 6-phosphate in the cytosol. Phosphoglucomutase (EC 5.4.2.2, 5.4.2.5, 5.4.2.8), encoded by k141_119_5 or k141_13_28 or k141_17_14 or k141_31_103 or k141_63_54.
- D-Glucose 6-phosphate + UDPglucose → H+ + Alpha,alpha'-Trehalose 6-phosphate + UDP in the cytosol. Alpha,alpha-trehalose-phosphate synthase (UDP-forming) (EC 2.4.1.15), encoded by k141_117_2.
- H2O + Alpha,alpha'-Trehalose 6-phosphate → D-Glucose 6-phosphate + D-Glucose in the cytosol. Trehalose-6-phosphate hydrolase (EC 3.2.1.122, 3.2.1.93), encoded by k141_119_158 or k141_58_14.
- H2O + Alpha,alpha'-Trehalose 6-phosphate → Phosphate + Trehalose in the cytosol. Trehalose-phosphatase (EC 3.1.3.12), encoded by k141_117_2 or k141_58_27.
- Trehalose ⇌ Maltose in the cytosol. Maltose trehalose isomerase (EC 5.4.99.16), encoded by k141_119_158 or k141_58_14.
- Maltose + Maltotriose → D-Glucose + Maltotetraose in the cytosol. Amylomaltase (maltotriose) (EC 2.4.1.25), encoded by k141_37_106.
- Maltose + Maltotetraose → D-Glucose + Maltopentaose in the cytosol. Amylomaltase (maltotetraose) (EC 2.4.1.25), encoded by k141_37_106.
- Maltose + Maltopentaose → D-Glucose + Maltohexaose in the cytosol. Amylomaltase (maltopentaose) (EC 2.4.1.25), encoded by k141_37_106.
- Maltose + Maltohexaose → D-Glucose + Maltoheptaose in the cytosol. Amylomaltase (maltohexaose) (EC 2.4.1.25), encoded by k141_37_106.
- H2O + Maltoheptaose → D-Glucose + Maltohexaose in the cytosol. Maltodextrin glucosidase (maltoheptaose) (EC 3.2.1.20), encoded by k141_58_20 or k141_72_7.
- H2O + Maltohexaose → D-Glucose + Maltopentaose in the cytosol. Maltodextrin glucosidase (maltohexaose) (EC 3.2.1.20), encoded by k141_58_20 or k141_72_7.
- H2O + Maltopentaose → D-Glucose + Maltotetraose in the cytosol. Maltodextrin glucosidase (maltopentaose) (EC 3.2.1.20, 3.2.1.74), encoded by k141_58_20 or k141_72_7.
- H2O + Maltotetraose → D-Glucose + Maltotriose in the cytosol. Maltodextrin glucosidase (maltotetraose), encoded by k141_58_14 or k141_58_20 or k141_72_7.
- H2O + Maltotriose → D-Glucose + Maltose in the cytosol. Maltodextrin glucosidase (maltotriose) (EC 3.2.1.20), encoded by k141_31_105 or k141_58_14 or k141_58_20 or k141_72_7.
- Maltopentaose + Phosphate ⇌ D-Glucose 1-phosphate + Maltotetraose in the cytosol. Maltodextrin phosphorylase (maltopentaose) (EC 2.4.1.1), encoded by k141_140_172.
- Maltohexaose + Phosphate ⇌ D-Glucose 1-phosphate + Maltopentaose in the cytosol. Maltodextrin phosphorylase (maltohexaose) (EC 2.4.1.1), encoded by k141_140_172.
- Maltoheptaose + Phosphate ⇌ D-Glucose 1-phosphate + Maltohexaose in the cytosol. Maltodextrin phosphorylase (maltoheptaose) (EC 2.4.1.1), encoded by k141_140_172.
- Alpha-D-Galactose 1-phosphate + UDPglucose ⇌ D-Glucose 1-phosphate + UDPgalactose in the cytosol. UDPglucose--hexose-1-phosphate uridylyltransferase (EC 2.7.7.12), no gene assigned.
- UDPglucose ⇌ UDPgalactose in the cytosol. UDPglucose 4-epimerase (EC 5.1.3.2), encoded by k141_137_42 or k141_22_128 or k141_52_188 or k141_70_58 or k141_96_10.
- H2O + Trehalose → 2 D-Glucose in the cytosol. Alpha,alpha-trehalase (EC 3.2.1.28), encoded by k141_117_79.
- Glycerol 2-phosphate + H2O → Glycerol + Phosphate in the periplasm. Glycerol 2-phosphate phosphatase (periplasmic) (EC 3.1.3.19), encoded by k141_58_12.
- D-Galactarate → 5-Dehydro-4-deoxy-D-glucarate + H2O in the cytosol. Galactarate dehydratase (EC 4.2.1.42), encoded by k141_140_130 or k141_22_57.
- 5-Dehydro-4-deoxy-D-glucarate → 2-Hydroxy-3-oxopropanoate + Pyruvate in the cytosol. 5-dehydro-4-deoxyglucarate aldolase (EC 4.1.2.20), no gene assigned.
- Hydroxypyruvate ⇌ 2-Hydroxy-3-oxopropanoate in the cytosol. Hydroxypyruvate isomerase (EC 5.3.1.22), no gene assigned.
- D-Galactonate → 2-Dehydro-3-deoxy-D-galactonate + H2O in the cytosol. Galactonate dehydratase (EC 4.2.1.140, 4.2.1.6), no gene assigned.
- 2-Dehydro-3-deoxy-D-galactonate + ATP → 2-Dehydro-3-deoxy-D-galactonate 6-phosphate + ADP + H+ in the cytosol. 2-dehydro-3-deoxygalactonokinase (EC 2.7.1.178, 2.7.1.58), no gene assigned.
- Beta D-Galactose → D-Galactose in the periplasm. Aldose-1-epimerase (EC 5.1.3.3), encoded by k141_32_31.
- H2O + Melibiose → D-Galactose + D-Glucose in the cytosol. A-galactosidase (melibiose) (EC 3.2.1.22), encoded by k141_53_95 or k141_65_25 or k141_72_7.
- ATP + D-Galactose ⇌ ADP + Alpha-D-Galactose 1-phosphate + H+ in the cytosol. Galactokinase (EC 2.7.1.6), encoded by k141_110_30 or k141_110_56.
- Galactitol 1-phosphate + Nicotinamide adenine dinucleotide ⇌ H+ + Nicotinamide adenine dinucleotide - reduced + D-Tagatose 6-phosphate in the cytosol. Galactitol-1-phosphate dehydrogenase (EC 1.1.1.251), encoded by k141_58_102 or k141_76_13.
- ATP + D-Tagatose 6-phosphate → ADP + H+ + D-Tagatose 1,6-biphosphate in the cytosol. Phosphofructokinase (EC 2.7.1.11, 2.7.1.144, 2.7.1.56), encoded by k141_117_97 or k141_138_12 or k141_141_65.
- D-Galacturonate ⇌ D-Tagaturonate in the cytosol. Glucuronate isomerase (D-galacturonate) (EC 5.3.1.12), encoded by k141_108_53.
- D-Altronate + Nicotinamide adenine dinucleotide ⇌ H+ + Nicotinamide adenine dinucleotide - reduced + D-Tagaturonate in the cytosol. Tagaturonate reductase (EC 1.1.1.58), encoded by k141_108_51 or k141_76_12.
- H+ + Hydroxypyruvate + Nicotinamide adenine dinucleotide - reduced → (R)-Glycerate + Nicotinamide adenine dinucleotide in the cytosol. Hydroxypyruvate reductase (NADH) (EC 1.1.1.26, 1.1.1.29, 1.1.1.81), encoded by k141_119_30 or k141_141_70 or k141_31_36 or k141_76_70.
- H+ + Hydroxypyruvate + Nicotinamide adenine dinucleotide phosphate - reduced → (R)-Glycerate + Nicotinamide adenine dinucleotide phosphate in the cytosol. Hydroxypyruvate reductase (NADPH) (EC 1.1.1.79, 1.1.1.81), encoded by k141_141_70 or k141_76_70.
- H2O + Lactose → D-Galactose + D-Glucose in the cytosol. B-galactosidase (EC 3.2.1.108, 3.2.1.23), encoded by k141_103_4 or k141_124_57 or k141_136_4 or k141_13_101 or k141_141_34.
- H2O + Lactose → D-Galactose + D-Glucose in the periplasm. B-galactosidase (EC 3.2.1.108, 3.2.1.23), encoded by k141_53_129 or k141_58_135 or k141_72_32.
- L-Lyxose → L-Xylulose in the cytosol. Lyxose isomerase (EC 5.3.1.-), encoded by k141_18_127.
- ATP + L-Xylulose → ADP + H+ + L-Xylulose 5-phosphate in the cytosol. L-xylulokinase (EC 2.7.1.53), no gene assigned.
- L-Xylulose 5-phosphate → L-Ribulose 5-phosphate in the cytosol. L-xylulose 5-phosphate 3-epimerase (EC 5.-.-.-, 5.1.3.22), no gene assigned.
- D-Malate + Nicotinamide adenine dinucleotide → CO2 + Nicotinamide adenine dinucleotide - reduced + Pyruvate in the cytosol. Malate decarboxylating oxidoreductase (decarboxylating) (EC 1.1.1.83), encoded by k141_84_25.
- D-Mannonate + Nicotinamide adenine dinucleotide ⇌ D-Fructuronate + H+ + Nicotinamide adenine dinucleotide - reduced in the cytosol. Mannonate oxidoreductase (EC 1.1.1.57), encoded by k141_59_45.
- D-Glucuronate ⇌ D-Fructuronate in the cytosol. Glucuronate isomerase (D-glucuronate) (EC 5.3.1.12), encoded by k141_108_53.
- H2O + 1-O-methyl-Beta-D-glucuronate → D-Glucuronate + Methanol in the cytosol. 1-O-Methyl-Beta-D-glucuronidase, encoded by k141_53_123.
- Methanol + Nicotinamide adenine dinucleotide ⇌ Formaldehyde + H+ + Nicotinamide adenine dinucleotide - reduced in the cytosol. Alcohol dehydrogenase (methanol) (EC 1.1.1.244), encoded by k141_18_124 or k141_67_95 or k141_76_35.
- D-Mannonate → 2-Dehydro-3-deoxy-D-gluconate + H2O in the cytosol. D-mannonate hydrolyase (EC 4.2.1.8), encoded by k141_139_39 or k141_73_85.
- 2-Oxobutanoate + Coenzyme A → Formate + Propanoyl-CoA in the cytosol. 2-Oxobutanoate formate lyase (EC 2.3.1.54), encoded by k141_22_24 or k141_70_54 or (k141_22_24 and k141_22_25).
- 2-Phosphoglycolate + H2O → Glycolate + Phosphate in the cytosol. Phosphoglycolate phosphatase (EC 3.1.3.18), encoded by k141_13_28 or k141_15_87 or k141_46_80.
- Glycolate + Ubiquinone-8 → Glyoxylate + Ubiquinol-8 in the cytosol. Glycolate oxidase, no gene assigned.
- D-Mannose 1-phosphate ⇌ D-Mannose 6-phosphate in the cytosol. Phosphomannomutase (EC 5.4.2.8), encoded by k141_103_61 or k141_119_5 or k141_31_103.
- H2O + D-Mannose 6-phosphate → D-Mannose + Phosphate in the cytosol. Mannose 6-phosphate phosphatase, encoded by k141_141_57 or k141_22_62.
- ATP + D-Mannose → ADP + H+ + D-Mannose 6-phosphate in the cytosol. Hexokinase (D-mannose:ATP) (EC 2.7.1.1, 2.7.1.7), encoded by k141_136_7 or k141_7_27.
- H+ + D-Lactaldehyde + Nicotinamide adenine dinucleotide phosphate - reduced → (R)-Propane-1,2-diol + Nicotinamide adenine dinucleotide phosphate in the cytosol. Propane-1,2-diol:NADP+ 1-oxidoreductase (EC 1.1.1), encoded by k141_139_35.
- Alpha-D-Ribose 1-phosphate ⇌ Alpha-D-Ribose 5-phosphate in the cytosol. Phosphopentomutase (EC 5.4.2.2, 5.4.2.7), encoded by k141_119_5 or k141_31_103.
- H2O + Alpha-D-Ribose 5-phosphate → Phosphate + D-Ribose in the cytosol. Ribose 5-phosphate phosphatase, encoded by k141_141_57 or k141_22_62.
- ATP + D-Ribose → ADP + H+ + Alpha-D-Ribose 5-phosphate in the cytosol. Ribokinase (EC 2.7.1.15), encoded by k141_53_64.
- H2O + Alpha-D-Ribose 5-phosphate → Phosphate + D-Ribose in the periplasm. Ribose 5-phosphate phosphatase, encoded by k141_58_12.
- L-Rhamnose ⇌ L-Rhamnulose in the cytosol. L-rhamnose isomerase (EC 5.3.1.14), encoded by k141_18_127.
- ATP + L-Rhamnulose → ADP + H+ + L-Rhamnulose 1-phosphate in the cytosol. Rhamnulokinase (EC 2.7.1.5), encoded by k141_18_128.
- H2O + Sucrose → D-Fructose + D-Glucose in the cytosol. Sucrose hydrolyzing enzyme (EC 2.4.1.10, 2.4.1.4, 2.4.1.9, 3.2.1.10, 3.2.1.20, 3.2.1.26, 3.2.1.48), encoded by k141_119_248 or k141_58_20.
- H2O + UDPglucose → D-Glucose 1-phosphate + 2 H+ + UMP in the periplasm. UDPglucose pyrophosphohydrolase (EC 3.6.1.45, 3.6.1.8, 3.6.1.9), encoded by k141_92_32.
- Flavin adenine dinucleotide oxidized + Pentanoyl-CoA ⇌ Flavin adenine dinucleotide reduced + Pent-2-enoyl-CoA in the cytosol. Acyl-CoA dehydrogenase (pentanoyl-CoA), encoded by k141_119_278.
- D-Xylose ⇌ D-Xylulose in the cytosol. Xylose isomerase (EC 5.3.1.5), encoded by k141_52_96.
- ATP + D-Xylulose → ADP + H+ + D-Xylulose 5-phosphate in the cytosol. Xylulokinase (EC 2.7.1.17), encoded by k141_110_15 or k141_52_97.
- Gamma-glutamyl-gamma-butyraldehyde + H2O + Nicotinamide adenine dinucleotide phosphate ⇌ Gamma-glutamyl-gamma aminobutyric acid + 2 H+ + Nicotinamide adenine dinucleotide phosphate - reduced in the cytosol. Gamma-glutamyl-gamma aminobutyric acid dehydrogenase (EC 1.2.1.-), no gene assigned.
- Gamma-glutamyl-gamma aminobutyric acid + H2O → 4-Aminobutanoate + L-Glutamate in the cytosol. Gamma-glutamyl-gamma-aminobutyric acid hydrolase (EC 3.5.1.94), encoded by k141_53_94.
- ATP + L-Glutamate + Putrescine → ADP + Gamma-glutamyl-putrescine + H+ + Phosphate in the cytosol. Gamma glutamyl putrescine synthase (EC 6.3.1.11), no gene assigned.
- Gamma-glutamyl-putrescine + H2O + O2 → Gamma-glutamyl-gamma-butyraldehyde + Hydrogen peroxide + Ammonium in the cytosol. Gamma glutamyl putrescine oxidase, no gene assigned.
- ATP + Coenzyme A + Phenylacetic acid → AMP + Phenylacetyl-CoA + Diphosphate in the cytosol. Phenylacetate-CoA ligase (EC 6.2.1.30), encoded by k141_140_19.
- H2O + Phenylacetyl-CoA → Coenzyme A + H+ + Phenylacetic acid in the cytosol. Phenylacetyl-CoA thioesterase, no gene assigned.